One subsystem of KBase model GCF_000020205.1, a genome-scale metabolic model of Ralstonia pickettii 12J: 5 reactions and 8 genes.
The model file names no subsystems; reactions are grouped by the subsystem or pathway that their identifiers have in BiGG, VMH, KEGG or MetaCyc, so a group may be only a fragment of its pathway.

reaction | equation | compartment | EC | gene rule | PMID
ATP:D-tagatose-6-phosphate 1-phosphotransferase | ATP + D-Tagatose 6-phosphate <-> ADP + H+ + D-Tagatose 1,6-biphosphate | cytosol | 2.7.1.11, 2.7.1.144, 2.7.1.56 | RPIC_RS15325 and RPIC_RS21710 | -
D-Galactonate hydro-lyase | D-Galactonate -> H2O + 2-Dehydro-3-deoxy-D-galactonate | cytosol | 4.2.1.6 | RPIC_RS14725 | -
ATP:2-dehydro-3-deoxy-galactonokinase | ATP + 2-Dehydro-3-deoxy-D-galactonate <-> ADP + H+ + 2-Dehydro-3-deoxy-D-galactonate 6-phosphate | cytosol | 2.7.1.178, 2.7.1.58 | RPIC_RS14765 | -
2-dehydro-3-deoxy-D-galactonate-6-phosphate D-glyceraldehyde-3-phosphate-lyase (pyruvate-forming) | 2-Dehydro-3-deoxy-D-galactonate 6-phosphate <-> Pyruvate + Glyceraldehyde3-phosphate | cytosol | 4.1.2.21, 4.1.2.55 | RPIC_RS14730 | -
UDPglucose 4-epimerase | UDP-glucose <-> UDP-galactose | cytosol | 5.1.3.2 | RPIC_RS21990 and RPIC_RS20970 and RPIC_RS24280 | -

Genes: RPIC_RS15325, RPIC_RS21710, RPIC_RS14725, RPIC_RS21990, RPIC_RS20970, RPIC_RS24280, RPIC_RS14765, RPIC_RS14730

Subsystem: Galactose metabolism